TCA cycle in Acinetobacter baumannii strain 470.2931
Subsystem of iCN718 strain model 470.2931, a genome-scale metabolic model of Acinetobacter baumannii strain 470.2931. It holds 11 reactions and 17 genes.

1. Citrate synthase (CS), EC 2.3.3.1, 2.3.3.16, 2.3.3.3
   Acetyl-CoA + H2O + Oxaloacetate -> Citrate + CoA + H+  (cytosol)
   Genes: ABAYE0773

2. Aconitate hydratase (ACONT), EC 4.2.1.3
   Citrate <-> Isocitrate  (cytosol)
   Genes: ABAYE1432 or ABAYE3228 or ABAYE3791

3. Isocitrate dehydrogenase (NADP) (ICDHyr), EC 1.1.1.42
   Isocitrate + NADP+ -> 2-Oxoglutarate + CO2 + NADPH  (cytosol)
   Genes: ABAYE0980 or ABAYE0982

4. Oxoglutarate dehydrogenase (lipoamide) (AKGDa), EC 1.2.4.2
   2-Oxoglutarate + H+ + Lipoamide C8H15NOS2 -> CO2 + S Succinyldihydrolipoamide C12H20NO4S2  (cytosol)
   Genes: ABAYE0780

5. Oxoglutarate dehydrogenase (dihydrolipoamide S-succinyltransferase) (AKGDb), EC 2.3.1.61
   CoA + S Succinyldihydrolipoamide C12H20NO4S2 -> Dihydrolipoamide C8H17NOS2 + Succinyl-CoA  (cytosol)
   Genes: ABAYE0781

6. Succinyl-CoA synthetase (ADP-forming) (SUCOAS), EC 6.2.1.5
   ATP C10H12N5O13P3 + CoA + Succinate <-> ADP C10H12N5O10P2 + Phosphate + Succinyl-CoA  (cytosol)
   Genes: ABAYE0783 and ABAYE0784

7. Succinate dehydrogenase (SUCD1), EC 1.3.5.1
   FAD + Succinate -> FADH2 + Fumarate  (cytosol)
   Genes: ABAYE0774 and ABAYE0775 and ABAYE0776 and sdhB

8. Fumarate reductase (FRD2)
   Fumarate + Menaquinol 8 -> Menaquinone 8 + Succinate  (cytosol)
   Genes: ABAYE0774 and ABAYE0775 and ABAYE0776 and sdhB

9. Fumarate reductase (FRD3), EC 1.3.99.1
   2-Demethylmenaquinol 8 + Fumarate -> 2-Demethylmenaquinone 8 + Succinate  (cytosol)
   Genes: ABAYE0774 and ABAYE0775 and ABAYE0776 and sdhB

10. Fumarase (FUM), EC 4.2.1.2
   Fumarate + H2O <-> L-Malate  (cytosol)
   Genes: ABAYE1563 or ABAYE3284

11. Malate dehydrogenase (MDH), EC 1.1.1.299, 1.1.1.37
   L-Malate + NAD+ <-> H+ + NADH + Oxaloacetate  (cytosol)
   Genes: ABAYE0465

Genes: ABAYE0773, ABAYE1432, ABAYE3228, ABAYE3791, ABAYE0980, ABAYE0982, ABAYE0780, ABAYE0781, ABAYE0783, ABAYE0784, ABAYE0774, ABAYE0775, ABAYE0776, sdhB, ABAYE1563, ABAYE3284, ABAYE0465